Pathway: Porphyrin metabolism - Natrarchaeobaculum sulfurireducens AArc1
KEGG pathway nan00860
Organism: Natrarchaeobaculum sulfurireducens AArc1 (Prokaryotes > Archaea > Methanobacteriota > Natrarchaeobaculum)
Derived from the reference map by orthology, which does not show that the pathway is active here.
Class: Metabolism > Metabolism of cofactors and vitamins

## Cobalamin biosynthesis, anaerobic, uroporphyrinogen III => sirohydrochlorin => cobyrinate a,c-diamide (module M00924, partly present)
(1) Uroporphyrinogen III => Precorrin 2. 2 S-Adenosyl-L-methionine + Uroporphyrinogen III <=> 2 S-Adenosyl-L-homocysteine + Precorrin 2 (R03194, EC 2.1.1.107). Catalysed by uroporphyrin-III C-methyltransferase: AArc1_0081.
(2) Precorrin 2 => Sirohydrochlorin. Precorrin 2 + NAD+ <=> Sirohydrochlorin + NADH + H+ (R03947, EC 1.3.1.76). Catalysed by precorrin-2 dehydrogenase: AArc1_0680.
(3) Sirohydrochlorin => Cobalt-sirohydrochlorin. Sirohydrochlorin + Cobalt ion <=> Cobalt-sirohydrochlorin + 2 H+ (R05807, EC 4.99.1.3). Catalysed by sirohydrochlorin cobaltochelatase: AArc1_1914, AArc1_2022.
(4) Cobalt-sirohydrochlorin => Cobalt-factor III. Cobalt-sirohydrochlorin + S-Adenosyl-L-methionine <=> Cobalt-factor III + S-Adenosyl-L-homocysteine (R05808, EC 2.1.1.151). Catalysed by precorrin-2/cobalt-factor-2 C20-methyltransferase: AArc1_2216.
(5) Cobalt-factor III => Cobalt-precorrin 4. S-Adenosyl-L-methionine + Cobalt-factor III + Reduced acceptor <=> S-Adenosyl-L-homocysteine + Cobalt-precorrin 4 + Acceptor (R11580, EC 2.1.1.272). Catalysed by precorrin-3B C17-methyltransferase / cobalt-factor III methyltransferase: AArc1_2018, AArc1_2019.
(6) Cobalt-precorrin 4 => Cobalt-precorrin 5A. Cobalt-precorrin 4 + S-Adenosyl-L-methionine <=> Cobalt-precorrin 5A + S-Adenosyl-L-homocysteine (R05810, EC 2.1.1.271). Catalysed by precorrin-4/cobalt-precorrin-4 C11-methyltransferase: AArc1_2217.
(7) Cobalt-precorrin 5A => Cobalt-precorrin 5B. Cobalt-precorrin 5A + H2O <=> Cobalt-precorrin 5B + Acetaldehyde (R07772, EC 3.7.1.12). Catalysed by cobalt-precorrin 5A hydrolase: AArc1_2017.
(8) Cobalt-precorrin 5B => Cobalt-precorrin 6. Reaction R07773. No gene is listed for this step.
(9) Cobalt-precorrin 6 => Cobalt-dihydro-precorrin 6. Reaction R05812. No gene is listed for this step.
(10) Cobalt-dihydro-precorrin 6 => Cobalt-precorrin 7. Cobalt-dihydro-precorrin 6 + S-Adenosyl-L-methionine <=> Cobalt-precorrin 7 + S-Adenosyl-L-homocysteine + CO2 (R07774, EC 2.1.1.196). Catalysed by cobalt-precorrin-6B (C15)-methyltransferase: AArc1_2215.
(11) Cobalt-precorrin 7 => Cobalt-precorrin 8. Cobalt-precorrin 7 + S-Adenosyl-L-methionine <=> Cobalt-precorrin 8 + S-Adenosyl-L-homocysteine (R07775, EC 2.1.1.289). Catalysed by cobalt-precorrin-7 (C5)-methyltransferase: AArc1_1897.
(12) Cobalt-precorrin 8 <=> Cobyrinate (R05814, EC 5.4.99.60). Catalysed by precorrin-8X/cobalt-precorrin-8 methylmutase: AArc1_1896.
(13) Cobyrinate => Cob(II)yrinate a,c diamide. Cobyrinate + 2 L-Glutamine + 2 ATP + 2 H2O <=> Cob(II)yrinate a,c diamide + 2 L-Glutamate + 2 ADP + 2 Orthophosphate (R05815, EC 6.3.5.11). Catalysed by cobyrinic acid a,c-diamide synthase: AArc1_2212.

## Heme biosynthesis, plants and bacteria, glutamate => heme (module M00121, partly present)
(1) L-Glutamate => L-Glutamyl-tRNA(Glu). tRNA(Glu) + L-Glutamate + ATP <=> L-Glutamyl-tRNA(Glu) + Diphosphate + AMP (R05578, EC 6.1.1.17). Catalysed by glutamyl-tRNA synthetase: AArc1_1195.
(2) L-Glutamyl-tRNA(Glu) => (S)-4-Amino-5-oxopentanoate. L-Glutamyl-tRNA(Glu) + NADPH + H+ <=> (S)-4-Amino-5-oxopentanoate + tRNA(Glu) + NADP+ (R04109, EC 1.2.1.70). Catalysed by glutamyl-tRNA reductase: AArc1_0679.
(3) (S)-4-Amino-5-oxopentanoate => 5-Aminolevulinate. 5-Aminolevulinate <=> (S)-4-Amino-5-oxopentanoate (R02272, EC 5.4.3.8). Catalysed by glutamate-1-semialdehyde 2,1-aminomutase: AArc1_0084.
(4) 5-Aminolevulinate => Porphobilinogen. 2 5-Aminolevulinate <=> Porphobilinogen + 2 H2O (R00036, EC 4.2.1.24). Catalysed by porphobilinogen synthase: AArc1_0087.
(5) Porphobilinogen => Hydroxymethylbilane. 4 Porphobilinogen + H2O <=> Hydroxymethylbilane + 4 Ammonia (R00084, EC 2.5.1.61). Catalysed by hydroxymethylbilane synthase: AArc1_0082.
(6) Hydroxymethylbilane => Uroporphyrinogen III. Hydroxymethylbilane <=> Uroporphyrinogen III + H2O (R03165, EC 4.2.1.75). Catalysed by uroporphyrinogen-III synthase: AArc1_0080.
(7) Uroporphyrinogen III => Coproporphyrinogen III. Uroporphyrinogen III <=> Coproporphyrinogen III + 4 CO2 (R03197, EC 4.1.1.37). Catalysed by uroporphyrinogen decarboxylase: AArc1_1111.
(8) Coproporphyrinogen III => Protoporphyrinogen IX. Reaction R03220 or R06895. No gene is listed for this step.
(9) Protoporphyrinogen IX => Protoporphyrin. Protoporphyrinogen IX + 3 Oxygen <=> Protoporphyrin + 3 Hydrogen peroxide (R03222, EC 1.3.3.4). Catalysed by protoporphyrinogen/coproporphyrinogen III oxidase: AArc1_1113. Alternatively: Protoporphyrinogen IX + 3 Quinone <=> Protoporphyrin + 3 Hydroquinone (R09489, EC 1.3.5.3). Catalysed by menaquinone-dependent protoporphyrinogen oxidase: AArc1_0216.
(10) Protoporphyrin => Heme. Protoporphyrin + Fe2+ <=> Heme + 2 H+ (R00310, EC 4.98.1.1). Catalysed by protoporphyrin/coproporphyrin ferrochelatase: AArc1_1112.

## Heme biosynthesis, bacteria, glutamyl-tRNA => coproporphyrin III => heme (module M00926, partly present)
(1) L-Glutamyl-tRNA(Glu) => (S)-4-Amino-5-oxopentanoate. Reaction R04109 (AArc1_0679), as in step 2 of module M00121.
(2) (S)-4-Amino-5-oxopentanoate => 5-Aminolevulinate. Reaction R02272 (AArc1_0084), as in step 3 of module M00121.
(3) 5-Aminolevulinate => Porphobilinogen. Reaction R00036 (AArc1_0087), as in step 4 of module M00121.
(4) Porphobilinogen => Hydroxymethylbilane. Reaction R00084 (AArc1_0082), as in step 5 of module M00121.
(5) Hydroxymethylbilane => Uroporphyrinogen III. Reaction R03165 (AArc1_0080), as in step 6 of module M00121.
(6) Uroporphyrinogen III => Coproporphyrinogen III. Reaction R03197 (AArc1_1111), as in step 7 of module M00121.
(7) Coproporphyrinogen III => Coproporphyrin III. Coproporphyrinogen III + 3 Oxygen <=> Coproporphyrin III + 3 Hydrogen peroxide (R04178, EC 1.3.3.15). Catalysed by protoporphyrinogen/coproporphyrinogen III oxidase: AArc1_1113.
(8) Coproporphyrin III => Fe-coproporphyrin III. Fe-coproporphyrin III + 2 H+ <=> Coproporphyrin III + Fe2+ (R11329, EC 4.99.1.9). Catalysed by protoporphyrin/coproporphyrin ferrochelatase: AArc1_1112.
(9) Fe-coproporphyrin III => Heme. Fe-coproporphyrin III + 2 Hydrogen peroxide <=> Heme + 2 CO2 + 4 H2O (R11522, EC 1.3.98.5). Catalysed by hydrogen peroxide-dependent heme synthase: AArc1_0404.

## Cobalamin biosynthesis, aerobic, uroporphyrinogen III => precorrin 2 => cobyrinate a,c-diamide (module M00925, partly present)
(1) Uroporphyrinogen III => Precorrin 2. Reaction R03194 (AArc1_0081), as in step 1 of module M00924.
(2) Precorrin 2 => Precorrin 3A. S-Adenosyl-L-methionine + Precorrin 2 <=> S-Adenosyl-L-homocysteine + Precorrin 3A + H+ (R03948, EC 2.1.1.130). Catalysed by precorrin-2/cobalt-factor-2 C20-methyltransferase: AArc1_2216.
(3) Precorrin 3A => Precorrin 3B. Reaction R05217. No gene is listed for this step.
(4) Precorrin 3B => Precorrin 4. S-Adenosyl-L-methionine + Precorrin 3B <=> S-Adenosyl-L-homocysteine + Precorrin 4 (R05180, EC 2.1.1.131). Catalysed by precorrin-3B C17-methyltransferase / cobalt-factor III methyltransferase: AArc1_2018, AArc1_2019.
(5) Precorrin 4 => Precorrin 5. S-Adenosyl-L-methionine + Precorrin 4 <=> S-Adenosyl-L-homocysteine + Precorrin 5 (R05181, EC 2.1.1.133). Catalysed by precorrin-4/cobalt-precorrin-4 C11-methyltransferase: AArc1_2217.
(6) Precorrin 5 => Precorrin 6X. Reaction R05219. No gene is listed for this step.
(7) Precorrin 6X => Precorrin 6Y. Reaction R05150. No gene is listed for this step.
(8) Precorrin 6Y => Precorrin 8X. Reaction R05149. No gene is listed for this step.
(9) Precorrin 8X <=> Hydrogenobyrinate (R05177, EC 5.4.99.61). Catalysed by precorrin-8X/cobalt-precorrin-8 methylmutase: AArc1_1896.
(10) Hydrogenobyrinate => Hydrogenobyrinate a,c diamide. Hydrogenobyrinate + 2 L-Glutamine + 2 ATP + 2 H2O <=> Hydrogenobyrinate a,c diamide + 2 Orthophosphate + 2 L-Glutamate + 2 ADP (R05224, EC 6.3.5.9). Catalysed by cobyrinic acid a,c-diamide synthase: AArc1_2212.
(11) Hydrogenobyrinate a,c diamide => Cob(II)yrinate a,c diamide. Hydrogenobyrinate a,c diamide + Cobalt ion + ATP + H2O <=> Cob(II)yrinate a,c diamide + Orthophosphate + ADP + H+ (R05227, EC 6.6.1.2). Catalysed by cobaltochelatase CobN: AArc1_1895.

## Cobalamin biosynthesis, cobyrinate a,c-diamide => cobalamin (module M00122, partly present)
(1) Cob(II)yrinate a,c diamide => Adenosyl cobyrinate a,c diamide. 2 ATP + 2 Cob(II)yrinate a,c diamide + [Reduced NADPH---hemoprotein reductase] <=> 2 Triphosphate + 2 Adenosyl cobyrinate a,c diamide + [Oxidized NADPH---hemoprotein reductase] (R12184, EC 2.5.1.17). Catalysed by cob(I)alamin adenosyltransferase: AArc1_1377; cob(I)alamin adenosyltransferase: AArc1_2327.
(2) Adenosyl cobyrinate a,c diamide => Adenosyl cobyrinate hexaamide. Adenosyl cobyrinate a,c diamide + 4 L-Glutamine + 4 ATP + 4 H2O <=> Adenosyl cobyrinate hexaamide + 4 L-Glutamate + 4 Orthophosphate + 4 ADP (R05225, EC 6.3.5.10). Catalysed by adenosylcobyric acid synthase: AArc1_2332.
(3) Adenosyl cobyrinate hexaamide => Adenosyl cobinamide. ATP + Adenosyl cobyrinate hexaamide + (R)-1-Aminopropan-2-ol <=> ADP + Orthophosphate + Adenosyl cobinamide (R07302, EC 6.3.1.10). Catalysed by adenosylcobinamide-phosphate synthase: AArc1_0948.
(4) Adenosyl cobinamide => Adenosyl cobinamide phosphate. Reaction R05221 or R06558. No gene is listed for this step.
- Alternative to steps 3-4: Adenosyl cobyrinate hexaamide => Adenosyl cobinamide phosphate. Adenosyl cobyrinate hexaamide + D-1-Aminopropan-2-ol O-phosphate + ATP <=> Adenosyl cobinamide phosphate + ADP + Orthophosphate (R06529, EC 6.3.1.10). Catalysed by adenosylcobinamide-phosphate synthase: AArc1_0948.
(5) Adenosyl cobinamide phosphate => Adenosine-GDP-cobinamide. Adenosyl cobinamide phosphate + GTP <=> Adenosine-GDP-cobinamide + Diphosphate (R05222, EC 2.7.7.62). Catalysed by adenosylcobinamide-phosphate guanylyltransferase: AArc1_0946.
(6) New starting compound: Dimethylbenzimidazole => N1-(5-Phospho-alpha-D-ribosyl)-5,6-dimethylbenzimidazole. Reaction R04148. No gene is listed for this step.
(7) N1-(5-Phospho-alpha-D-ribosyl)-5,6-dimethylbenzimidazole => alpha-Ribazole. Reaction R04594. No gene is listed for this step.
(8) Adenosine-GDP-cobinamide + alpha-Ribazole => Cobamide coenzyme. Cobamide coenzyme + GMP <=> Adenosine-GDP-cobinamide + alpha-Ribazole (R05223, EC 2.7.8.26). Catalysed by adenosylcobinamide-GDP ribazoletransferase: AArc1_0947.

## Further reactions
- Fe-coproporphyrin III => Heme. Fe-coproporphyrin III + 2 S-Adenosyl-L-methionine <=> Heme + 2 CO2 + 2 5'-Deoxyadenosine + 2 L-Methionine (R12002, EC 1.3.98.6). Catalysed by AdoMet-dependent heme synthase: AArc1_0699.
- Cob(I)yrinate a,c diamide => Adenosyl cobyrinate a,c diamide. Cob(I)yrinate a,c diamide + ATP <=> Adenosyl cobyrinate a,c diamide + Triphosphate (R05220, EC 2.5.1.17). Catalysed by cob(I)alamin adenosyltransferase: AArc1_1377; cob(I)alamin adenosyltransferase: AArc1_2327.
- Uroporphyrinogen I => Coproporphyrinogen I. Uroporphyrinogen I <=> Coproporphyrinogen I + 4 CO2 (R04972, EC 4.1.1.37). Catalysed by uroporphyrinogen decarboxylase: AArc1_1111.
- Protoporphyrin => Magnesium protoporphyrin. ATP + Protoporphyrin + Magnesium cation + H2O <=> ADP + Orthophosphate + Magnesium protoporphyrin + 2 H+ (R03877, EC 6.6.1.1). Catalysed by magnesium chelatase subunit D: AArc1_1894.
- Heme => Heme O. Heme + H2O + trans,trans-Farnesyl diphosphate <=> Heme O + Diphosphate (R07411, EC 2.5.1.141). Catalysed by heme o synthase: AArc1_2564.
- Heme O => Heme A. Heme O + H2O + 2 Acceptor <=> Heme A + 2 Reduced acceptor (R07412, EC 1.17.99.9). Catalysed by heme a synthase: AArc1_1482.
- Adenosyl cobinamide => Adenosyl cobyrinate hexaamide. Adenosyl cobyrinate hexaamide + (R)-1-Aminopropan-2-ol <=> Adenosyl cobinamide + H2O (R05226, EC 3.5.1.90). Catalysed by adenosylcobinamide hydrolase: AArc1_0943.
- Cob(I)alamin => Cobamide coenzyme. ATP + Cob(I)alamin <=> Triphosphate + Cobamide coenzyme (R01492, EC 2.5.1.17). Catalysed by cob(I)alamin adenosyltransferase: AArc1_1377; cob(I)alamin adenosyltransferase: AArc1_2327.
- L-Threonine O-3-phosphate => D-1-Aminopropan-2-ol O-phosphate. L-Threonine O-3-phosphate <=> D-1-Aminopropan-2-ol O-phosphate + CO2 (R06530, EC 4.1.1.81). Catalysed by threonine-phosphate decarboxylase: AArc1_0944.
- Cobinamide => Adenosyl cobinamide. ATP + Cobinamide <=> Triphosphate + Adenosyl cobinamide (R07268, EC 2.5.1.17). Catalysed by cob(I)alamin adenosyltransferase: AArc1_1377; cob(I)alamin adenosyltransferase: AArc1_2327.
